KBase model GCF_000816185.1: Exchange and demand reactions
Organism: Campylobacter insulaenigrae NCTC 12927
63 reactions.

Boundary reactions, extracellular space, leaves the system: CO2; Gly-Gln; Succinate; L-Arginine; Gly-Tyr; Gly-Phe; Galactose; L-Serine; Ornithine; ala-L-asp-L; Gly-Leu; Gly-Cys; ala-L-glu-L; L-Aspartate; D-Methionine; L-Isoleucine; Hg2+; gly-glu-L; met-L-ala-L; L-Lactate; XAN; HYXN; L-methionine R-oxide; Ala-His; Gly-Met; Choline; L-Leucine; Cys-Gly; Spermidine; ala-L-Thr-L; Ala-Gln; L-Valine; Cd2+; gly-pro-L; L-alanylglycine; Ala-Leu; gly-asn-L; L-Methionine S-oxide; L-Glutamate; gly-asp-L; Putrescine; Pb; L-Methionine; L-Proline.
Boundary reactions, extracellular space, both ways: Co2+; Zn2+; Mg; Mn2+; Cl-; fe3; D-Glucose; NH3; Na+; Phosphate; Ca2+; K+; O2; H+; H2O; Cu2+; Sulfate.
Boundary reactions, cytosol, leaves the system: S-Adenosyl-4-methylthio-2-oxobutanoate; Biomass.